# Cardiolipin Biosynthesis CL(10:0/13:0/a-13:0/i-17:0) (SMP0177191, PW178883)

Organism: Homo sapiens
Category: Metabolite Pathway / Metabolic

## Description
Cardiolipin (CL) is an important component of the inner mitochondrial membrane where it constitutes about 20% of the total lipid composition. It is essential for the optimal function of numerous enzymes that are involved in mitochondrial energy metabolism (Wikipedia). Cardiolipin biosynthesis occurs mainly in the mitochondria, but there also exists an alternative synthesis route for CDP-diacylglycerol that takes place in the endoplasmic reticulum. This second route may supplement this pathway. All membrane-localized enzymes are coloured dark green in the image. First, dihydroxyacetone phosphate (or glycerone phosphate) from glycolysis is used by the cytosolic enzyme glycerol-3-phosphate dehydrogenase [NAD(+)] to synthesize sn-glycerol 3-phosphate. Second, the mitochondrial outer membrane enzyme glycerol-3-phosphate acyltransferase esterifies an acyl-group to the sn-1 position of sn-glycerol 3-phosphate to form 1-acyl-sn-glycerol 3-phosphate (lysophosphatidic acid or LPA). Third, the enzyme 1-acyl-sn-glycerol-3-phosphate acyltransferase converts LPA into phosphatidic acid (PA or 1,2-diacyl-sn-glycerol 3-phosphate) by esterifying an acyl-group to the sn-2 position of the glycerol backbone. PA is then transferred to the inner mitochondrial membrane to continue cardiolipin synthesis. Fourth, magnesium-dependent phosphatidate cytidylyltransferase catalyzes the conversion of PA into CDP-diacylglycerol. Fifth, CDP-diacylglycerol--glycerol-3-phosphate 3-phosphatidyltransferase synthesizes phosphatidylglycerophosphate (PGP). Sixth, phosphatidylglycerophosphatase and protein-tyrosine phosphatase dephosphorylates PGP to form phosphatidylglycerol (PG). Last, cardiolipin synthase catalyzes the synthesis of cardiolipin by transferring a phosphatidyl group from a second CDP-diacylglycerol to PG. It requires a divalent metal cation cofactor.

## Reactions among these elements
1. Dihydroxyacetone phosphate + NADH => Glycerol 3-phosphate + NAD; catalysed by Glycerol-3-phosphate dehydrogenase [NAD(+)], cytoplasmic (GPD1)
2. Decanoyl-CoA + Glycerol 3-phosphate => Coenzyme A + LysoPA(10:0/0:0); catalysed by Glycerol-3-phosphate acyltransferase (GPAM), glycerol-3-phosphate acyltransferase
3. LysoPA(10:0/0:0) + Tridecanoyl-CoA => Coenzyme A + PA(10:0/13:0); catalysed by 1-Acyl-sn-glycerol-3-phosphate acyltransferase epsilon

## Proteins
Glycerol-3-phosphate dehydrogenase [NAD(+)], cytoplasmic (GPD1, P21695); 1-Acyl-sn-glycerol-3-phosphate acyltransferase epsilon (AGPAT5, Q9NUQ2); Phosphatidate cytidylyltransferase 2 (CDS2, O95674); CDP-diacylglycerol--glycerol-3-phosphate 3-phosphatidyltransferase, mitochondrial (PGS1, Q32NB8); Phosphatidylglycerophosphatase and protein-tyrosine phosphatase 1 (PTPMT1, Q8WUK0); Cardiolipin synthase (CRLS1, Q9UJA2); Glycerol-3-phosphate acyltransferase

## Genes in the diagram
GPAM

## Metabolites
CDP-DG(a-13:0/i-17:0); Coenzyme A; Cytidine monophosphate; Cytidine triphosphate; Decanoyl-CoA; Dihydroxyacetone phosphate; Glycerol 3-phosphate; Hydrogen Ion; LysoPA(10:0/0:0); NAD; NADH; PA(10:0/13:0); PG(16:0/16:0); Phosphate; Pyrophosphate; Tridecanoyl-CoA; Water

## References
PMID 16678169, PMID 21173190, PMID 22409430, PMID 18238778, PMID 16460752, PMID 24549054, PMID 7772607, PMID 14702039, PMID 17974005